Lipopolysaccharide biosynthesis in Streptococcus mutans U138
Subsystem of AGORA2 Streptococcus mutans U138, a genome-scale metabolic model of Streptococcus mutans U138, version 2.01. It holds 4 reactions and 6 genes.

reaction | equation | compartment | EC | gene rule | PMID
GLCTR3: glucosyltransferase III (LPS core synthesis) | glucosyl-galactosyl-glucosyl-inner core oligosaccharide lipid A + UDPglucose => glucosyl-glucosyl-galactosyl-glucosyl-inner core oligosaccharide lipid A + proton + UDP | cytosol | 2.4.1.- | SMU60_RS07170 | -
GLCTR4r: Glucosyltransferase IV, reversible | hydrogenphosphate + Sucrose <=> D-Fructose + D-Glucose 1-phosphate | cytosol | 2.4.1.- | WP_002282719.1 or SMU60_RS01795 | -
KDOCT2: 3-deoxy-manno-octulosonate cytidylyltransferase | CTP + 3-Deoxy-D-manno-2-octulosonate => CMP-3-deoxy-D-manno-octulosonate + Diphosphate | cytosol | 2.7.7.38 | SMU60_RS07040 or I6L88_RS00795 | -
TDPDRRr: dTDP-4-dehydrorhamnose reductase, reversible | dTDP-4-dehydro-6-deoxy-L-mannose(2-) + proton + Nicotinamide adenine dinucleotide phosphate - reduced <=> dTDP-L-rhamnose + Nicotinamide adenine dinucleotide phosphate | cytosol | 1.1.1.133 | SMU60_RS01915 or SMU60_RS01915 | -

Genes: SMU60_RS07170, WP_002282719.1, SMU60_RS01795, SMU60_RS07040, I6L88_RS00795, SMU60_RS01915